Methanosaeta_concilii (thepanlab/ProStoichiometric): Arginine and proline metabolism
Organism: Methanothrix soehngenii
19 reactions and 17 genes.
The model file names no subsystems; reactions are grouped by the subsystem or pathway that their identifiers have in BiGG, VMH, KEGG or MetaCyc, so a group may be only a fragment of its pathway.

1. Acetylornithine deacetylase (ACODA), EC 3.5.1.14, 3.5.1.16
   N2-Acetyl-L-ornithine + H2O → Acetate + Ornithine  (cytosol)
   Genes: CP002565_1_2349

2. Ornithine carbamoyltransferase (OCBT), EC 2.1.3.3
   Carbamoyl phosphate + Ornithine ⇌ L-Citrulline + H+ + Phosphate  (cytosol)
   Genes: CP002565_1_1513

3. Argininosuccinate synthase (ARGSS), EC 6.3.4.5
   L-Aspartate + ATP + L-Citrulline → AMP + N(omega)-(L-Arginino)succinate + H+ + Diphosphate  (cytosol)
   Genes: CP002565_1_2877

4. Argininosuccinate lyase (ARGSL), EC 4.3.2.1
   N(omega)-(L-Arginino)succinate ⇌ L-Arginine + Fumarate  (cytosol)
   Genes: CP002565_1_1263

5. Arginine decarboxylase (ARGDC), EC 4.1.1.19
   L-Arginine + H+ → Agmatine + CO2  (cytosol)
   Genes: CP002565_1_2718

6. Ornithine cyclodeaminase (ORNCD), EC 4.3.1.12
   Ornithine ⇌ Ammonium + L-Proline  (cytosol)
   Genes: CP002565_1_798

7. Acetylornithine transaminase (ACOTA), EC 2.6.1.11
   N2-Acetyl-L-ornithine + 2-Oxoglutarate ⇌ N-Acetyl-L-glutamate 5-semialdehyde + L-Glutamate  (cytosol)
   Genes: CP002565_1_1401

8. N-acetyl-g-glutamyl-phosphate reductase (AGPR), EC 1.2.1.38
   N-Acetyl-L-glutamate 5-semialdehyde + Nicotinamide adenine dinucleotide phosphate + Phosphate ⇌ N-Acetyl-L-glutamyl 5-phosphate + H+ + Nicotinamide adenine dinucleotide phosphate - reduced  (cytosol)
   Genes: CP002565_1_1260

9. N-acetylglutamate synthase (ACGS), EC 2.3.1.1
   Acetyl-CoA + L-Glutamate → N-Acetyl-L-glutamate + Coenzyme A + H+  (cytosol)
   Genes: CP002565_1_1262

10. Acetylglutamate kinase (ACGK), EC 2.7.2.8
   N-Acetyl-L-glutamate + ATP → N-Acetyl-L-glutamyl 5-phosphate + ADP  (cytosol)
   Genes: CP002565_1_2288

11. Adenosylmethionine decarboxylase (ADMDC), EC 4.1.1.50
   S-Adenosyl-L-methionine + H+ → S-Adenosylmethioninamine + CO2  (cytosol)

12. Spermidine synthase (SPMS), EC 2.5.1.16
   S-Adenosylmethioninamine + Putrescine → 5-Methylthioadenosine + H+ + Spermidine  (cytosol)

13. 5  methylthioadenosine phosphorylase (MTAP), EC 2.4.2.28
   5-Methylthioadenosine + Phosphate → 5-Methylthio-5-deoxy-D-ribose 1-phosphate + Adenine  (cytosol)
   Genes: CP002565_1_2973

14. 5-methylthioribose-1-phosphate isomerase (MTRI), EC 5.3.1.23
   5-Methylthio-5-deoxy-D-ribose 1-phosphate ⇌ 5-Methylthio-5-deoxy-D-ribulose 1-phosphate  (cytosol)
   Genes: CP002565_1_2974

15. Carbamoyl-phosphate synthase (glutamine-hydrolysing) (CBPS), EC 6.3.5.5
   2 ATP + L-Glutamine + H2O + Bicarbonate → 2 ADP + Carbamoyl phosphate + L-Glutamate + 2 H+ + Phosphate  (cytosol)
   Genes: CP002565_1_76 or (CP002565_1_899 and CP002565_1_900)

16. L-glutamate 5-semialdehyde dehydratase (spontaneous) (G5SADs)
   L-Glutamate 5-semialdehyde → 1-Pyrroline-5-carboxylate + H2O + H+  (cytosol)
   Genes: none (spontaneous)

17. Pyrroline-5-carboxylate reductase (P5CR), EC 1.5.1.2
   1-Pyrroline-5-carboxylate + 2 H+ + Nicotinamide adenine dinucleotide phosphate - reduced → Nicotinamide adenine dinucleotide phosphate + L-Proline  (cytosol)
   Genes: CP002565_1_226

18. Succinate-semialdehyde dehydrogenase (NAD) (SSALx), EC 1.2.1.16, 1.2.1.24
   H2O + Nicotinamide adenine dinucleotide + Succinic semialdehyde → 2 H+ + Nicotinamide adenine dinucleotide - reduced + Succinate  (cytosol)
   Genes: CP002565_1_2374

19. Succinate-semialdehyde dehydrogenase (NADP) (SSALy), EC 1.2.1.16, 1.2.1.79
   H2O + Nicotinamide adenine dinucleotide phosphate + Succinic semialdehyde → 2 H+ + Nicotinamide adenine dinucleotide phosphate - reduced + Succinate  (cytosol)
   Genes: CP002565_1_2374

Genes: CP002565_1_2288, CP002565_1_1262, CP002565_1_2349, CP002565_1_1401, CP002565_1_1260, CP002565_1_2718, CP002565_1_1263, CP002565_1_2877, CP002565_1_76, CP002565_1_899, CP002565_1_900, CP002565_1_2973, CP002565_1_2974, CP002565_1_1513, CP002565_1_798, CP002565_1_226, CP002565_1_2374